# Fatty acid degradation - Streptococcus mutans UA159-FR
KEGG pathway smua00071
Organism: Streptococcus mutans UA159-FR (Prokaryotes > Bacteria > Bacilli > Streptococcus)
Derived from the reference map by orthology, which does not show that the pathway is active here.
Class: Metabolism > Lipid metabolism

Reactions
- Primary alcohol <=> Aldehyde. Primary alcohol + NAD+ <=> Aldehyde + NADH + H+ (R00623, EC 1.1.1.1). Catalysed by S-(hydroxymethyl)glutathione dehydrogenase / alcohol dehydrogenase: frmA (SMUFR_0098); acetaldehyde dehydrogenase / alcohol dehydrogenase: adhE (SMUFR_0122).
